One subsystem of AGORA2 Streptococcus mutans SA41, a genome-scale metabolic model of Streptococcus mutans SA41, version 2.01: 14 reactions and 23 genes.

1. Fructose-2, 6-Bisphosphate 2-Phosphatase, EC 3.1.3.46
   beta-D-fructofuranose 2,6-bisphosphate(4-) + H2O => D-Fructose 6-phosphate + phosphate  (cytosol)
   Genes: SMU104_RS01265

2. mannitol-1-phosphate 5-dehydrogenase, EC 1.1.1.17
   D-Mannitol 1-phosphate + NAD+ <=> D-Fructose 6-phosphate + H+ + NADH  (cytosol)
   Genes: (SMU104_RS07655 or WP_002262168.1) or (SMU104_RS07655 or WP_002262168.1)

3. Mannose-6-Phosphate Isomerase, EC 5.3.1.8
   D-Mannose 6-phosphate <=> D-Fructose 6-phosphate  (cytosol)
   Genes: WP_002267138.1 or SMU104_RS04455

4. sorbitol-6-phosphate dehydrogenase, EC 1.1.1.140
   NAD+ + D-Sorbitol 6-phosphate <=> D-Fructose 6-phosphate + H+ + NADH  (cytosol)
   Genes: (SMU104_RS02140 or I6L88_RS07475 [WP_002265311.1]) or (SMU104_RS02140 or I6L88_RS07475 [WP_002265311.1])

5. Fucokinase, EC 2.7.1.52
   ATP + L-fucose => ADP + L-Fucose 1-phosphate + H+  (cytosol)
   Genes: SMU104_RS01340 or pfkB [WP_002263695.1] or SMU104_RS03585 or pfkB [WP_002262019.1]

6. Hexokinase (D-Mannose:ATP), EC 2.7.1.1, 2.7.1.7
   ATP + D-Mannose => ADP + H+ + D-Mannose 6-phosphate  (cytosol)

7. Alpha-galactosidase (EC 3.2.1.22)
   H2O + mannotriose (beta-1,4) <=> D-Galactose + Melibiose  (cytosol)
   Genes: SMU104_RS08350 or WP_002266728.1

8. D-Sorbitol Dehydrogenase (D-Fructose Producing), EC 1.1.1.14, 1.1.1.15
   NAD+ + D-glucitol => D-Fructose + H+ + NADH  (cytosol)

9. Hexokinase (D-Fructose:ATP), EC 2.7.1.1, 2.7.1.4
   ATP + D-Fructose => ADP + D-Fructose 6-phosphate + H+  (cytosol)
   Genes: SMU104_RS04450 or WP_002267139.1

10. Ketohexokinase, EC 2.7.1.3
   ATP + D-Fructose => ADP + D-Fructose 1-phosphate + H+  (cytosol)
   Genes: SMU104_RS07900

11. D-Fructose 1-Phosphate D-Glyceraldehyde-3-Phosphate-Lyase, EC 4.1.2.13
   D-Fructose 1-phosphate <=> Dihydroxyacetone phosphate + D-Glyceraldehyde  (cytosol)
   Genes: SMU104_RS01325 or SMU104_RS05305

12. Triokinase, EC 2.7.1.28
   ATP + D-Glyceraldehyde => ADP + Glyceraldehyde 3-phosphate + H+  (cytosol)
   Genes: SMU104_RS01680 or WP_002267446.1

13. xylose isomerase, EC 5.3.1.5
   D-glucose <=> D-Fructose  (cytosol)
   Genes: SMU104_RS02135 or WP_002267381.1

14. salicylaldehyde:NAD+ oxidoreductase
   H2O + NAD+ + Salicylaldehyde <=> 2 H+ + NADH + Salicylic acid, o-Hydroxybenzoic acid  (cytosol)
   Genes: SMU104_RS00465 or I6L88_RS04405 [WP_002263802.1]

Genes: SMU104_RS01325, SMU104_RS05305, SMU104_RS01265, SMU104_RS01340, pfkB, SMU104_RS03585, SMU104_RS04450, WP_002267139.1, SMU104_RS07900, SMU104_RS07655, WP_002262168.1, WP_002267138.1, SMU104_RS04455, SMU104_RS08350, WP_002266728.1, SMU104_RS02140, I6L88_RS07475, SMU104_RS00465, I6L88_RS04405, SMU104_RS01680, WP_002267446.1, SMU104_RS02135, WP_002267381.1

Subsystem: Fructose and mannose metabolism